Pathway: Valine, leucine and isoleucine biosynthesis - Listeria monocytogenes EGD (serotype 1/2a)
KEGG pathway lmod00290
Organism: Listeria monocytogenes EGD (serotype 1/2a) (Prokaryotes > Bacteria > Bacilli > Listeria)
The steps and any description are KEGG's general ones. This genome's genes are matched to them by orthology.
Class: Metabolism > Amino acid metabolism

Valine/isoleucine biosynthesis, pyruvate => valine / 2-oxobutanoate => isoleucine (module M00019, complete in this genome)
1) Pyruvate => (S)-2-Acetolactate. (S)-2-Acetolactate + CO2 <=> 2 Pyruvate (R00226, EC 2.2.1.6). Catalysed by acetolactate synthase I/II/III large subunit: ilvB (LMON_2055), alsS (LMON_2077); acetolactate synthase I/III small subunit: ilvH (LMON_2056).
2) (S)-2-Acetolactate <=> 3-Hydroxy-3-methyl-2-oxobutanoic acid (R05071, EC 1.1.1.86). Catalysed by ketol-acid reductoisomerase: ilvC (LMON_2057).
3) 3-Hydroxy-3-methyl-2-oxobutanoic acid <=> (R)-2,3-Dihydroxy-3-methylbutanoate. (R)-2,3-Dihydroxy-3-methylbutanoate + NADP+ <=> 3-Hydroxy-3-methyl-2-oxobutanoic acid + NADPH + H+ (R04440, EC 1.1.1.86). Catalysed by ketol-acid reductoisomerase: ilvC.
  Alternative to steps 2-3: (S)-2-Acetolactate => (R)-2,3-Dihydroxy-3-methylbutanoate. (R)-2,3-Dihydroxy-3-methylbutanoate + NADP+ <=> (S)-2-Acetolactate + NADPH + H+ (R04439, EC 1.1.1.86). Catalysed by ketol-acid reductoisomerase: ilvC.
4) (R)-2,3-Dihydroxy-3-methylbutanoate => 3-Methyl-2-oxobutanoic acid. (R)-2,3-Dihydroxy-3-methylbutanoate <=> 3-Methyl-2-oxobutanoic acid + H2O (R04441, EC 4.2.1.9). Catalysed by dihydroxy-acid dehydratase: ilvD (LMON_2054).
5) 3-Methyl-2-oxobutanoic acid => L-Valine. L-Valine + 2-Oxoglutarate <=> 3-Methyl-2-oxobutanoic acid + L-Glutamate (R01214, EC 2.6.1.42). Catalysed by branched-chain amino acid aminotransferase: LMON_0987.
6) New starting compound: 2-Oxobutanoate => (S)-2-Aceto-2-hydroxybutanoate. Pyruvate + 2-Oxobutanoate <=> (S)-2-Aceto-2-hydroxybutanoate + CO2 (R08648, EC 2.2.1.6). Catalysed by acetolactate synthase I/II/III large subunit: ilvB, alsS; acetolactate synthase I/III small subunit: ilvH.
7) (S)-2-Aceto-2-hydroxybutanoate <=> (R)-3-Hydroxy-3-methyl-2-oxopentanoate (R05069, EC 1.1.1.86). Catalysed by ketol-acid reductoisomerase: ilvC.
8) (R)-3-Hydroxy-3-methyl-2-oxopentanoate <=> (R)-2,3-Dihydroxy-3-methylpentanoate. (R)-2,3-Dihydroxy-3-methylpentanoate + NADP+ <=> (R)-3-Hydroxy-3-methyl-2-oxopentanoate + NADPH + H+ (R05068, EC 1.1.1.86). Catalysed by ketol-acid reductoisomerase: ilvC.
9) (R)-2,3-Dihydroxy-3-methylpentanoate => (S)-3-Methyl-2-oxopentanoic acid. (R)-2,3-Dihydroxy-3-methylpentanoate <=> (S)-3-Methyl-2-oxopentanoic acid + H2O (R05070, EC 4.2.1.9). Catalysed by dihydroxy-acid dehydratase: ilvD.
10) (S)-3-Methyl-2-oxopentanoic acid => L-Isoleucine. L-Isoleucine + 2-Oxoglutarate <=> (S)-3-Methyl-2-oxopentanoic acid + L-Glutamate (R02199, EC 2.6.1.42). Catalysed by branched-chain amino acid aminotransferase: LMON_0987.

Leucine biosynthesis, 2-oxoisovalerate => 2-oxoisocaproate (module M00432, complete in this genome)
1) 3-Methyl-2-oxobutanoic acid + Acetyl-CoA => alpha-Isopropylmalate. alpha-Isopropylmalate + CoA <=> Acetyl-CoA + 3-Methyl-2-oxobutanoic acid + H2O (R01213, EC 2.3.3.13). Catalysed by 2-isopropylmalate synthase: leuA (LMON_2058).
2) alpha-Isopropylmalate <=> (2R,3S)-3-Isopropylmalate. alpha-Isopropylmalate <=> 2-Isopropylmaleate + H2O (R03968, EC 4.2.1.33). Catalysed by 3-isopropylmalate/(R)-2-methylmalate dehydratase large subunit: leuC (LMON_2060); 3-isopropylmalate/(R)-2-methylmalate dehydratase small subunit: leuD (LMON_2061). Then: (2R,3S)-3-Isopropylmalate <=> 2-Isopropylmaleate + H2O (R04001, EC 4.2.1.33). Catalysed by 3-isopropylmalate/(R)-2-methylmalate dehydratase large subunit: leuC; 3-isopropylmalate/(R)-2-methylmalate dehydratase small subunit: leuD.
3) (2R,3S)-3-Isopropylmalate => 4-Methyl-2-oxopentanoate. (2R,3S)-3-Isopropylmalate + NAD+ <=> (2S)-2-Isopropyl-3-oxosuccinate + NADH + H+ (R04426, EC 1.1.1.85). Catalysed by 3-isopropylmalate dehydrogenase: leuB (LMON_2059). Then: 4-Methyl-2-oxopentanoate + CO2 <=> (2S)-2-Isopropyl-3-oxosuccinate (R01652). Non-enzymatic.

Isoleucine biosynthesis, pyruvate => 2-oxobutanoate (module M00535, partly present)
1) Pyruvate => (R)-2-Methylmalate. Reaction R07399. No gene is listed for this step.
2) (R)-2-Methylmalate => 2-Methylmaleate. (R)-2-Methylmalate <=> 2-Methylmaleate + H2O (R03896, EC 4.2.1.35). Catalysed by 3-isopropylmalate/(R)-2-methylmalate dehydratase large subunit: leuC; 3-isopropylmalate/(R)-2-methylmalate dehydratase small subunit: leuD.
3) 2-Methylmaleate => D-erythro-3-Methylmalate. 2-Methylmaleate + H2O <=> D-erythro-3-Methylmalate (R03898, EC 4.2.1.35). Catalysed by 3-isopropylmalate/(R)-2-methylmalate dehydratase large subunit: leuC; 3-isopropylmalate/(R)-2-methylmalate dehydratase small subunit: leuD.
4) D-erythro-3-Methylmalate => 2-Oxobutanoate. 2-Oxobutanoate + CO2 + NADH + H+ <=> D-erythro-3-Methylmalate + NAD+ (R00994, EC 1.1.1.85). Catalysed by 3-isopropylmalate dehydrogenase: leuB.

Further reactions
  L-Threonine => 2-Oxobutanoate. L-Threonine <=> 2-Oxobutanoate + Ammonia (R00996, EC 4.3.1.19). Catalysed by threonine dehydratase: ilvA (LMON_2062).
  L-Leucine <=> 4-Methyl-2-oxopentanoate. L-Leucine + 2-Oxoglutarate <=> 4-Methyl-2-oxopentanoate + L-Glutamate (R01090, EC 2.6.1.42). Catalysed by branched-chain amino acid aminotransferase: LMON_0987.

Modules complete in this genome
  Valine/isoleucine biosynthesis, pyruvate => valine / 2-oxobutanoate => isoleucine (M00019)
  Isoleucine biosynthesis, threonine => 2-oxobutanoate => isoleucine (M00570)
  Leucine biosynthesis, 2-oxoisovalerate => 2-oxoisocaproate (M00432)
